A KEGG organism pathway
Organism: Klebsiella sp. X13 (Prokaryotes > Bacteria > Enterobacteria > Klebsiella)
The steps and any description are KEGG's general ones. This genome's genes are matched to them by orthology.

Reactions
- Daidzin => Daidzein. Daidzin + H2O <=> Daidzein + beta-D-Glucose (R13051, EC 3.2.1.21). Catalysed by beta-glucosidase: DSD31_08065, DSD31_14910.
- Genistin => Genistein. Genistin + H2O <=> Genistein + beta-D-Glucose (R13052, EC 3.2.1.21). Catalysed by beta-glucosidase: DSD31_08065, DSD31_14910.
- Isoquercitrin => Quercetin. Isoquercitrin + H2O <=> Quercetin + beta-D-Glucose (R13065, EC 3.2.1.21). Catalysed by beta-glucosidase: DSD31_08065, DSD31_14910.
- Naringenin 7-O-beta-D-glucoside => Naringenin. Naringenin 7-O-beta-D-glucoside + H2O <=> Naringenin + beta-D-Glucose (R13081, EC 3.2.1.21). Catalysed by beta-glucosidase: DSD31_08065, DSD31_14910.

The pathway described above: Degradation of flavonoids - Klebsiella sp. X13
KEGG pathway rao00946
Class: Metabolism > Biosynthesis of other secondary metabolites
